A KEGG organism pathway
Organism: Arsenophonus endosymbiont of Aleurodicus dispersus (Prokaryotes > Bacteria > Enterobacteria > Arsenophonus)
Derived from the reference map by orthology, which does not show that the pathway is active here.
Only part of this genome's gene assignments is listed here.

## Genes
  ligA (ARADI_0525): DNA ligase [K01972; EC 6.5.1.2]
  dnaE (ARADI_0129): DNA polymerase III subunit alpha [K02337; EC 2.7.7.7]
  dnaN (ARADI_0353): DNA polymerase III subunit beta [K02338; EC 2.7.7.7]
  holA (ARADI_0154): DNA polymerase III subunit delta [K02340; EC 2.7.7.7]
  holB (ARADI_0573): DNA polymerase III subunit delta' [K02341; EC 2.7.7.7]
  dnaQ (ARADI_0171): DNA polymerase III subunit epsilon [K02342; EC 2.7.7.7]
  ssb (ARADI_0603): single-strand DNA-binding protein [K03111]
  mutS (ARADI_0601): DNA mismatch repair protein MutS [K03555]
  mutL (ARADI_0488): DNA mismatch repair protein MutL [K03572]
  mutH (ARADI_0367): DNA mismatch repair protein MutH [K03573]
  xseA (ARADI_0330): Exodeoxyribonuclease 7 large subunit [K03601; EC 3.1.11.6]
  xseB (ARADI_0016): Exodeoxyribonuclease 7 small subunit [K03602; EC 3.1.11.6]
  uvrD (ARADI_0499): DNA helicase II [K03657; EC 5.6.2.4]
  dam (ARADI_0638): DNA adenine methylase [K06223; EC 2.1.1.72]

Name of this pathway: Mismatch repair - Arsenophonus endosymbiont of Aleurodicus dispersus
KEGG pathway aen03430
Class: Genetic Information Processing > Replication and repair

DNA mismatch repair (MMR) is a highly conserved biological pathway that plays a key role in maintaining genomic stability. MMR corrects DNA mismatches generated during DNA replication, thereby preventing mutations from becoming permanent in dividing cells. MMR also suppresses homologous recombination and was recently shown to play a role in DNA damage signaling. Defects in MMR are associated with genome-wide instability, predisposition to certain types of cancer including HNPCC, resistance to certain chemotherapeutic agents, and abnormalities in meiosis and sterility in mammalian systems. The Escherichia coli MMR pathway has been extensively studied and is well characterized. In E. coli, the mismatch-activated MutS-MutL-ATP complex licenses MutH to incise the nearest unmethylated GATC sequence. UvrD and an exonuclease generate a gap. This gap is filled by pol III and DNA ligase. The GATC sites are then methylated by Dam. Several human MMR proteins have been identified based on their homology to E. coli MMR proteins. These include human homologs of MutS and MutL. Although E. coli MutS and MutL proteins are homodimers, human MutS and MutL homologs are heterodimers. The role of hemimethylated dGATC sites as a signal for strand discrimination is not conserved from E. coli to human. Human MMR is presumed to be nick-directed in vivo, and is thought to discriminate daughter and template strands using a strand-specific nick.
